One subsystem of AGORA 1.03 Prevotella shahii JCM 12083, a genome-scale metabolic model of Prevotella shahii JCM 12083: 19 reactions and 23 genes.

- L-aspartate(1-) + H2O + O2 => Hydrogen peroxide + Ammonium + Oxaloacetate in the cytosol. L-aspartate oxidase (EC 1.4.3.16, 1.4.3.2), encoded by g.242275.CDS.1214 or g.242275.CDS.1845.
- L-aspartate(1-) + Fumarate => H+ + Iminoaspartate + Succinate in the cytosol. L-aspartate oxidase (EC 1.5.99), no gene assigned.
- Dihydroxyacetone phosphate + Iminoaspartate => 2 H2O + phosphate + quinolinate(2-) in the cytosol. quinolinate synthase (EC 2.5.1.72), encoded by g.242275.CDS.1070.
- 2 H+ + 5-Phospho-alpha-D-ribose 1-diphosphate + quinolinate(2-) => CO2 + Nicotinate D-ribonucleotide + Diphosphate in the cytosol. Nicotinate-Nucleotide Diphosphorylase (Carboxylating) (EC 2.4.2.19), encoded by g.242275.CDS.1306 or g.242275.CDS.3333.
- ATP + H+ + Nicotinate D-ribonucleotide => Deamino-NAD+ + Diphosphate in the cytosol. Nicotinate-Nucleotide Adenylyltransferase (EC 2.7.7.1, 2.7.7.18), encoded by (g.242275.CDS.974 or g.242275.CDS.175) or (g.242275.CDS.974 or g.242275.CDS.175).
- ATP + Deamino-NAD+ + Ammonium => AMP + H+ + NAD+ + Diphosphate in the cytosol. NAD synthase (nh3) (EC 6.3.1.5, 6.3.5.1), encoded by g.242275.CDS.2450 or g.242275.CDS.2526.
- ATP + Deamino-NAD+ + L-glutamine + H2O => AMP + L-glutamate(1-) + H+ + NAD+ + Diphosphate in the cytosol. NAD Synthase (Glutamine-Hydrolysing) (EC 6.3.5.1), encoded by g.242275.CDS.2526 or g.242275.CDS.2450.
- 5,6-Dimethylbenzimidazole + Nicotinate D-ribonucleotide => N1-(5-Phospho-alpha-D-ribosyl)-5,6-dimethylbenzimidazole + H+ + Nicotinate in the cytosol. Nicotinate-nucleotide dimethylbenzimidazole phosphoribosyltransferase (EC 2.4.2.21), encoded by g.242275.CDS.1865.
- H+ + Nicotinate + 5-Phospho-alpha-D-ribose 1-diphosphate => Nicotinate D-ribonucleotide + Diphosphate in the cytosol. NAPRTase (EC 2.4.2.11), encoded by g.242275.CDS.1710 or g.242275.CDS.1557.
- H2O + Nicotinate D-ribonucleotide => Nicotinate D-ribonucleoside + phosphate in the cytosol. Nicotinate D-Ribonucleotide Phosphohydrolase (EC 3.1.3.-, 3.1.3.5), encoded by g.242275.CDS.2976 or g.242275.CDS.1513 or g.242275.CDS.2732 or g.242275.CDS.1365.
- H+ + Nicotinate + alpha-D-Ribose 1-phosphate <=> Nicotinate D-ribonucleoside + phosphate in the cytosol. nucleotide phosphatase (EC 2.4.2.1), encoded by g.242275.CDS.2594 or g.242275.CDS.715 or g.242275.CDS.561.
- L-aspartate(1-) + O2 => Hydrogen peroxide + H+ + Iminoaspartate in the cytosol. L-aspartate oxidase (EC 1.4.3.16), encoded by g.242275.CDS.1845 or g.242275.CDS.1214.
- ATP + NAD+ => ADP + H+ + NADP+ in the cytosol. NAD Kinase (EC 2.7.1.23), encoded by g.242275.CDS.2924.
- dTTP + NAD+ => dTDP + H+ + NADP+ in the cytosol. NAD kinase (dTTP) (EC 2.7.1.23), encoded by g.242275.CDS.2924.
- H2O + NAD+ => ADPribose + H+ + Nicotinamide in the cytosol. NAD Nucleosidase (EC 3.2.2.5, 3.2.2.6, 3.5.1.-), no gene assigned.
- H2O + Nicotinamide => Nicotinate + Ammonium in the cytosol. nicotinamidase (EC 3.5.1.19), encoded by g.242275.CDS.2172.
- phosphate + N-Ribosylnicotinamide <=> H+ + Nicotinamide + alpha-D-Ribose 1-phosphate in the cytosol. Purine-Nucleoside Phosphorylase (EC 2.4.2, 2.4.2.1), encoded by g.242275.CDS.2594 or g.242275.CDS.561 or g.242275.CDS.715.
- ATP + H+ + NMN => NAD+ + Diphosphate in the cytosol. nicotinamide-nucleotide adenylyltransferase (EC 2.7.7.1, 2.7.7.18), encoded by g.242275.CDS.175 or g.242275.CDS.974.
- ADP + H+ + NMN => ATP + N-Ribosylnicotinamide in the cytosol. NMN phosphatase, encoded by g.242275.CDS.1510 or g.242275.CDS.1640.

Subsystem: NAD metabolism